# Degradation of aromatic compounds - Methanosphaerula palustris
KEGG pathway mpl01220
Organism: Methanosphaerula palustris (Prokaryotes > Archaea > Methanobacteriota > Methanosphaerula)
The steps and any description are KEGG's general ones. This genome's genes are matched to them by orthology.
Class: Pathway map

Reactions:
* 2-Hydroxymuconate <=> gamma-Oxalocrotonate (R03966, EC 5.3.2.6). Catalysed by 4-oxalocrotonate tautomerase: Mpal_0020, Mpal_2504.
* 2-Hydroxy-5-methyl-cis,cis-muconate <=> 2-Oxo-5-methyl-cis-muconate (R05389, EC 5.3.2.6). Catalysed by 4-oxalocrotonate tautomerase: Mpal_0020, Mpal_2504.
* 2-Carboxy-2,5-dihydro-5-oxofuran-2-acetate => 2-Oxo-2,3-dihydrofuran-5-acetate. 2-Carboxy-2,5-dihydro-5-oxofuran-2-acetate <=> 2-Oxo-2,3-dihydrofuran-5-acetate + CO2 (R03470, EC 4.1.1.44). Catalysed by 4-carboxymuconolactone decarboxylase: Mpal_0306, Mpal_2473.
* Phenol => 4-Hydroxybenzoate. 4-Hydroxybenzoate <=> Phenol + CO2 (R01238, EC 4.1.1.61). Catalysed by flavin prenyltransferase: Mpal_0509.
